Cofactor and Prosthetic Group Biosynthesis in Homo sapiens
Subsystem of Empty model structure (qLSLab/integrate), a genome-scale metabolic model of Homo sapiens. It holds 10 reactions and 11 genes.
The model file names no subsystems; reactions are grouped by the subsystem or pathway that their identifiers have in BiGG, VMH, KEGG or MetaCyc, so a group may be only a fragment of its pathway.

1. GCL (GLUCYS), EC 6.3.2.2
   ATPc + cysteinec + glutamatec => ADPc + gammaglutamylcysteinec + Hc + Pic  (cytosol)
   Genes: GCLC and GCLM

2. GSS (GTHS), EC 6.3.2.3
   ATPc + gammaglutamylcysteinec + glycinec => ADPc + GSHc + Hc + Pic  (cytosol)
   Genes: GSS

3. cGSRnadph (GTHOr), EC 1.8.1.7
   GSSGc + Hc + NADPHc => 2 GSHc + NADPc  (cytosol)
   Genes: GSR

4. FLAD1 (FMNAT), EC 2.7.7.2
   ATPc + FMNc + Hc => FADc + Ppic  (cytosol)
   Genes: FLAD1 Closed in the default model.

5. cDHFR2 (DHFR), EC 1.5.1.3
   dihydrofolatec + Hc + NADPHc => NADPc + THFc  (cytosol)
   Genes: DHFR

6. Aspartate 1-decarboxylase (ASP1DC), EC 4.1.1.11, 4.1.1.15
   aspartatec + Hc => bAlac + CO2c  (cytosol)
   Genes: GAD1

7. RFK (RBFK), EC 2.7.1.26
   ATPc + riboflavinc => ADPc + FMNc + Hc  (cytosol)
   Genes: RFK Closed in the default model.

8. Isopentenyl-diphosphate D-isomerase (IPDDI), EC 5.3.3.2
   isopentenylpPPc => Dimethylallyl diphosphate  (cytosol)
   Genes: IDI1 or IDI2

9. Dimethylallyltranstransferase (DMATT), EC 2.5.1.1
   Dimethylallyl diphosphate + isopentenylpPPc => Geranyl diphosphate + Ppic  (cytosol)
   Genes: GGPS1

10. Geranyltranstransferase (GRTT), EC 2.5.1.10
   Geranyl diphosphate + isopentenylpPPc => farnesylPPc + Ppic  (cytosol)
   Genes: GGPS1

Genes: GCLC, GCLM, GSS, GSR, RFK, FLAD1, DHFR, IDI1, IDI2, GGPS1, GAD1